Glycolysis / Gluconeogenesis in an organism or community that the file does not name
Subsystem of iJO1366 (lgerlin/xfas-metabolic-model), a genome-scale metabolic model of an organism or community that the file does not name. It holds 22 reactions.
The model file names no subsystems; reactions are grouped by the subsystem or pathway that their identifiers have in BiGG, VMH, KEGG or MetaCyc, so a group may be only a fragment of its pathway.

- D-Glycerate 2-phosphate <=> H2O + Phosphoenolpyruvate in the cytoplasm. enolase (EC 4.2.1.11), no gene assigned.
- H+ + Phosphoenolpyruvate + ADP => Pyruvate + ATP in the cytoplasm. pyruvate kinase (EC 2.7.1.40), no gene assigned.
- H2O + Pyruvate + ATP => AMP + 2 H+ + Phosphoenolpyruvate + Phosphate in the cytoplasm. phosphoenolpyruvate synthase (EC 2.7.9.2), no gene assigned.
- Coenzyme A + Nicotinamide adenine dinucleotide + Pyruvate => Nicotinamide adenine dinucleotide - reduced + CO2 + Acetyl-CoA in the cytoplasm. pyruvate dehydrogenase (EC 1.2.1, 1.2.1.51, 1.2.4.1), no gene assigned.
- D-Glucose 1-phosphate + H2O => D-Glucose + Phosphate in the periplasm. Glucose-1-phosphatase (EC 3.1.3.10), no gene assigned.
- D-Glycerate 2-phosphate <=> 3-Phospho-D-glycerate in the cytoplasm. phosphoglycerate mutase (EC 5.4.2.1, 5.4.2.11, 5.4.2.12), no gene assigned.
- ATP + 3-Phospho-D-glycerate <=> 3-Phospho-D-glyceroyl phosphate + ADP in the cytoplasm. phosphoglycerate kinase (EC 2.7.2.3), no gene assigned.
- Phosphate + Nicotinamide adenine dinucleotide + Glyceraldehyde 3-phosphate <=> 3-Phospho-D-glyceroyl phosphate + Nicotinamide adenine dinucleotide - reduced + H+ in the cytoplasm. glyceraldehyde-3-phosphate dehydrogenase (EC 1.2.1.12, 1.2.1.59), no gene assigned.
- D-Fructose 1,6-bisphosphate + H2O => D-Fructose 6-phosphate + Phosphate in the cytoplasm. fructose-bisphosphatase (EC 3.1.3.11), no gene assigned.
- D-Fructose 6-phosphate <=> Dihydroxyacetone + Glyceraldehyde 3-phosphate in the cytoplasm. fructose 6-phosphate aldolase (EC 4.1.2), no gene assigned.
- D-Fructose 1,6-bisphosphate <=> Glyceraldehyde 3-phosphate + Dihydroxyacetone phosphate in the cytoplasm. fructose-bisphosphate aldolase (EC 4.1.2.13), no gene assigned.
- Dihydroxyacetone phosphate <=> Glyceraldehyde 3-phosphate in the cytoplasm. triose-phosphate isomerase (EC 5.3.1.1), no gene assigned.
- D-Fructose 6-phosphate + ATP => H+ + D-Fructose 1,6-bisphosphate + ADP in the cytoplasm. phosphofructokinase (EC 2.7.1.11), no gene assigned.
- D-Glucose 6-phosphate <=> D-Fructose 6-phosphate in the cytoplasm. glucose-6-phosphate isomerase (EC 5.3.1.9), no gene assigned.
- ADPglucose => Glycogen C6H10O5 + H+ + ADP in the cytoplasm. glycogen synthase (ADPGlc) (EC 2.4.1.21), no gene assigned.
- Glycogen C6H10O5 + Phosphate => D-Glucose 1-phosphate in the cytoplasm. glycogen phosphorylase, no gene assigned.
- H+ + ATP + D-Glucose 1-phosphate => Diphosphate + ADPglucose in the cytoplasm. glucose-1-phosphate adenylyltransferase (EC 2.7.7.27), no gene assigned.
- Glycogen C6H10O5 => branching glycogen in the cytoplasm. 1,4-alpha-glucan branching enzyme (glycogen -greater_than bglycogen) (EC 2.4.1.18), no gene assigned.
- branching glycogen + Phosphate => D-Glucose 1-phosphate in the cytoplasm. glycogen phosphorylase (EC 2.4.1.1), no gene assigned.
- branching glycogen => Glycogen C6H10O5 in the cytoplasm. glycogen debranching enzyme (bglycogen -greater_than glycogen) (EC 2.4.1.18), no gene assigned.
- D-Glucose + ATP => D-Glucose 6-phosphate + H+ + ADP in the cytoplasm. hexokinase (D-glucose:ATP) (EC 2.7.1.1, 2.7.1.2), no gene assigned.
- H2O + D-Glucose 6-phosphate => D-Glucose + Phosphate in the cytoplasm. glucose-6-phosphate phosphatase (EC 3.1.3.58, 3.1.3.9), no gene assigned.